Starch and sucrose metabolism in Gardnerella pickettii JCP7719
Subsystem of 1261061.4 (emmamglass/bacterialvaginosis_interactions), a genome-scale metabolic model of Gardnerella pickettii JCP7719. It holds 10 reactions and 12 genes.
The model file names no subsystems; reactions are grouped by the subsystem or pathway that their identifiers have in BiGG, VMH, KEGG or MetaCyc, so a group may be only a fragment of its pathway.
Identifiers like gvh:HMPREF9231_0082 are KEGG genes, often of other species, which seem to stand in for this genome's matching genes.

- Brachiose + H2O <=> beta-D-Glucose + ALPHA-D-GLUCOSE in the cytosol. Isomaltose 6-alpha-D-glucanohydrolase (EC 3.2.1.10), encoded by gvh:HMPREF9231_0082.
- CELB + H2O <=> 2 beta-D-Glucose in the cytosol. Cellobiose Glucohydrolase (EC 3.2.1.21), encoded by now:GBF35_11770.
- Cellopentaose + H2O <=> Cellotetraose + beta-D-Glucose in the cytosol. 1,4-beta-D-Glucan glucohydrolase (EC 3.2.1.74), no gene assigned.
- Cellohexaose + H2O <=> beta-D-Glucose + Cellopentaose in the cytosol. 1,4-beta-D-Glucan glucohydrolase (EC 3.2.1.74), no gene assigned.
- Amylose + Glucose-1-phosphate <=> Starch + Phosphate in the cytosol. 1,4-alpha-D-Glucan:orthophosphate alpha-D-glucosyltransferase (EC 2.4.1.1), encoded by gvg:HMPREF0421_20237 or gvh:HMPREF9231_1311 or gvg:HMPREF0421_21288 or gvh:HMPREF9231_0024 or cpf:CPF_1087 or ppac:PAP_09225 or gva:HMPREF0424_0610.
- beta-D-Glucose 1-phosphate <=> beta-D-Glucose 6-phosphate in the cytosol. beta-D-Glucose 1-phosphate 1,6-phosphomutase (EC 5.4.2.6), encoded by hqi:H9L05_16355.
- D-Glucoside + H2O <=> ROH + D-Glucose in the cytosol. D-Glucoside glucohydrolase (EC 3.2.1.21), encoded by now:GBF35_11770.
- Celloheptaose + H2O <=> Cellohexaose + D-Glucose in the cytosol. 1,4-beta-D-Glucan glucohydrolase (EC 3.2.1.74), no gene assigned.
- FRUCTOSE + ATP <=> ADP + H+ + 6-O-phosphonato-beta-D-fructofuranose in the cytosol. Hexokinase (EC 2.7.1.1, 2.7.1.4), encoded by gvh:HMPREF9231_0350.
- Maltose <=> TRHL in the cytosol. Maltose alpha-D-glucosylmutase (EC 5.4.99.16), encoded by gvg:HMPREF0421_20243.

Genes: gvh:HMPREF9231_0082, gvg:HMPREF0421_20237, gvh:HMPREF9231_1311, gvg:HMPREF0421_21288, gvh:HMPREF9231_0024, cpf:CPF_1087, ppac:PAP_09225, gva:HMPREF0424_0610, hqi:H9L05_16355, now:GBF35_11770, gvh:HMPREF9231_0350, gvg:HMPREF0421_20243